glycolysis II (from fructose 6-phosphate) in Thomasclavelia ramosa DSM 1402
Subsystem of Generated by homology with MetaCyc database (JunGeng/Microbiota-D3), a genome-scale metabolic model of Thomasclavelia ramosa DSM 1402. It holds 9 reactions and 15 genes.

1. 2,3-bisphosphoglycerate-dependent phosphoglycerate mutase, EC 5.4.2.11
   2-phospho-D-glycerate <=> 3-phospho-D-glycerate  (system)
   Genes: gpmA [WP_003537875.1]

2. 2,3-bisphosphoglycerate-independent phosphoglycerate mutase;2,3-bisphosphoglycerate-dependent phosphoglycerate mutase;cofactor-independent phosphoglycerate mutase, EC 5.4.2.12
   2-phospho-D-glycerate <=> 3-phospho-D-glycerate  (system)
   Genes: gpmI [WP_003534668.1]

3. phosphoglycerate kinase;3-phosphoglycerate kinase, EC 2.7.2.3
   ATP + 3-phospho-D-glycerate <=> ADP + 3-phospho-D-glyceroyl-phosphate  (system)
   Genes: I6I62_RS15270 [WP_003539635.1]

4. glyceraldehyde-3-phosphate dehydrogenase;NAD-dependent glyceraldehyde-3-phosphate dehydrogenase;NAD+-dependent glyceraldehyde-3-phosphate dehydrogenase;glyceraldehyde 3-phosphate dehydrogenase, EC 1.2.1.12
   D-glyceraldehyde 3-phosphate + NAD+ + phosphate <=> 3-phospho-D-glyceroyl-phosphate + NADH + H+  (system)
   Genes: gap [WP_003539036.1]

5. 6-phosphofructokinase;6-phosphofructose kinase, EC 2.7.1.11
   ATP + beta-D-fructofuranose 6-phosphate => ADP + beta-D-fructose 1,6-bisphosphate + H+  (system)
   Genes: WP_003534661.1 or WP_003535722.1 or I6I62_RS06235 [WP_003538129.1] or I6I62_RS14550 [WP_003539342.1] or pfkA [WP_008792771.1] or I6I62_RS07645 [WP_008792940.1]

6. fructose-bisphosphate aldolase;fructose-1,6-bisphosphate aldolase;D-fructose-1,6-bisphosphate D-glyceraldehyde-3-phosphate-lyase (glycerone-phosphate-forming);fructose bisphosphate aldolase;D-fructose 1,6-bisphosphate aldolase, EC 4.1.2.13
   beta-D-fructose 1,6-bisphosphate <=> glycerone phosphate + D-glyceraldehyde 3-phosphate  (system)
   Genes: fba [WP_003534921.1]

7. triose phosphate isomerase;D-glyceraldehyde-3-phosphate aldose-ketose-isomerase;triosephosphate isomerase;triose-phosphate isomerase, EC 5.3.1.1
   D-glyceraldehyde 3-phosphate <=> glycerone phosphate  (system)
   Genes: tpiA [WP_003539636.1]

8. enolase;phosphoglycerate enolase;phosphopyruvate hydratase, EC 4.2.1.11
   2-phospho-D-glycerate <=> phosphoenolpyruvate + H2O  (system)
   Genes: eno [WP_003537581.1] or eno [WP_003538158.1]

9. pyruvate kinase, EC 2.7.1.40
   ADP + phosphoenolpyruvate + H+ => ATP + pyruvate  (system)
   Genes: pyk [WP_003534452.1] or WP_003534505.1

Genes: gpmA, gap, fba, WP_003534661.1, WP_003535722.1, I6I62_RS06235, I6I62_RS14550, pfkA, I6I62_RS07645, gpmI, eno, tpiA, I6I62_RS15270, pyk, WP_003534505.1